Geraniol degradation in Salmonella enterica subsp enterica serovar Typhimurium str SL1344
Subsystem of AGORA2 Salmonella enterica subsp enterica serovar Typhimurium str SL1344, a genome-scale metabolic model of Salmonella enterica subsp enterica serovar Typhimurium str SL1344, version 2.01. It holds 4 reactions and 9 genes.

reaction | equation | compartment | EC | gene rule | PMID
geranyl-diphosphate diphosphate-lyase [(3R)-linalool-forming] | Geranyl diphosphate + Water <=> (3R)-Linalool + Diphosphate | cytosol | - | WP_000424187.1 or SL1344_RS05285 | -
geranial:NAD+ oxidoreductase | Water + Nicotinamide adenine dinucleotide + trans-Citral <=> Geranic acid + 2 proton + Nicotinamide adenine dinucleotide - reduced | cytosol | - | WP_001289141.1 or WP_000799940.1 or SL1344_RS18250 | -
3-hydroxy-5-methylhex-4-enoyl-CoA:NAD+ oxidoreductase | 3-Hydroxy-5-methylhex-4-enoyl-CoA + Nicotinamide adenine dinucleotide <=> 5-Methyl-3-oxo-4-hexenoyl-CoA + proton + Nicotinamide adenine dinucleotide - reduced | cytosol | - | SL1344_RS12250 or SL1344_RS20470 | -
3-hydroxy-3-(4-methylpent-3-en-1-yl)glutaryl-CoA acetate-lyase | 3-Hydroxy-3-(4-methylpent-3-en-1-yl)glutaryl-CoA <=> 7-Methyl-3-oxo-6-octenoyl-CoA + Acetate | cytosol | - | WP_001029671.1 or SL1344_RS17250 | -

Genes: WP_000424187.1, SL1344_RS05285, WP_001289141.1, WP_000799940.1, SL1344_RS18250, SL1344_RS12250, SL1344_RS20470, WP_001029671.1, SL1344_RS17250